filtered-Reactions.tbl (DriesClose/Validation-PaRMMoSaHN): pentachlorophenol degradation
Organism: an organism or community that the file does not name
3 reactions and 1 gene.

reaction | equation | compartment | EC | gene rule | PMID
rxn02141_c0: 3-oxoadipate:NAD+ oxidoreductase | H+ + NADH + Maleylacetate -> NAD + 3-Oxoadipate | cytosol | 1.3.1.32 | BCPNCO_18690 | -
rxn02142_c0: 3-oxoadipate:NADP+ oxidoreductase | H+ + NADPH + Maleylacetate -> NADP + 3-Oxoadipate | cytosol | 1.3.1.32 | BCPNCO_18690 | -
rxn16086_c0: maleylacetate reductase | H+ + NADH + 5-Methylmaleylacetate -> NAD + 2-Methyl-3-oxoadipate | cytosol | 1.3.1.32 | BCPNCO_18690 | -